Plant polysaccharide degradation in Carnobacterium maltaromaticum DSM 20722
Subsystem of AGORA2 Carnobacterium maltaromaticum DSM 20722, a genome-scale metabolic model of Carnobacterium maltaromaticum DSM 20722, version 2.01. It holds 5 reactions and 4 genes.

- H2O + Stachyose ⇌ D-Galactose + Raffinose in the cytosol. a-galactosidase (stachyose) (EC 3.2.1.22), encoded by IV75_RS13110.
- H2O + Raffinose → D-Galactose + Sucrose in the cytosol. Raffinose galactohydrolase (EC 3.2.1.22), encoded by IV75_RS13110.
- H2O + Sucrose → D-Fructose + D-glucose in the cytosol. sucrose hydrolyzing enzyme (EC 3.2.1.26), encoded by IV75_RS13650.
- H2O + Raffinose → D-Fructose + Melibiose in the cytosol. raffinose hydrolyzing enzyme (EC 3.2.1.26), encoded by IV75_RS08470 or IV75_RS05945.
- H2O + Melibiose → D-Galactose + D-glucose in the cytosol. a-galactosidase (melibiose) (EC 3.2.1.22), encoded by IV75_RS13110.

Genes: IV75_RS13110, IV75_RS08470, IV75_RS05945, IV75_RS13650